Antarctobacter_heliothermus (AuReMe/HoloInteract), a genome-scale metabolic model of Antarctobacter heliothermus: subsystems with one or two reactions (part 4 of 4)
The model file names no subsystems; reactions are grouped by the subsystem or pathway that their identifiers have in BiGG, VMH, KEGG or MetaCyc, so a group may be only a fragment of its pathway.

1. salicylate,NADH:oxygen oxidoreductase (1-hydroxylating,
   2 H+ + salicylate + dioxygen + NADH → catechol + CO2 + H2O + NAD+  (cytosol)
   Genes: BSI__Pflu_U_BE1__k141_151021_5
Subsystem: superpathway of salicylate degradation

1. 5-chlorosalicylate 1-monooxygenase
   2 H+ + 5-chlorosalicylate + dioxygen + NADH → 4-chlorocatechol + CO2 + H2O + NAD+  (cytosol)
   Genes: BSI__Pflu_U_BE1__k141_151021_5
2. 4-chlorosalicylate monooxygenase
   2 H+ + 4-chlorosalicylate + dioxygen + NADH → 4-chlorocatechol + CO2 + H2O + NAD+  (cytosol)
   Genes: BSI__Pflu_U_BE1__k141_151021_5
Subsystem: chlorosalicylate degradation

1. L-arginine:pyruvate aminotransferase
   L-arginine + pyruvate ⇌ 5-guanidino-2-oxopentanoate + L-alanine  (cytosol)
   Genes: BSI__Pflu_U_BE1__k141_103750_23
Subsystem: L-arginine degradation IX (arginine:pyruvate transaminase pathway)

1. 5-methylsalicylate hydroxylase
   5-methylsalicylate + dioxygen + NADH + 2 H+ → 4-methylcatechol + CO2 + H2O + NAD+  (cytosol)
   Genes: BSI__Pflu_U_BE1__k141_151021_5
2. 4-methylsalicylate hydroxylase
   4-methylsalicylate + dioxygen + NADH + 2 H+ → 4-methylcatechol + CO2 + H2O + NAD+  (cytosol)
   Genes: BSI__Pflu_U_BE1__k141_151021_5
Subsystem: methylsalicylate degradation

1. (3S)-Citramalyl-CoA pyruvate-lyase
   (3S)-citramalyl-CoA ⇌ pyruvate + acetyl-CoA  (cytosol)
   Genes: (BSI__Pflu_U_BE1__k141_71087_1) or (BSI__Pflu_U_BE1__k141_170105_1)
2. (3S)-citramalyl-CoA hydro-lyase (mesaconyl-C4-CoA-forming)
   (3S)-citramalyl-CoA ⇌ 3-methylfumaryl-CoA + H2O  (cytosol)
   Genes: BSI__Pflu_U_BE1__k141_85406_5
Subsystem: glyoxylate assimilation

1. L-Tryptophan:2-oxoglutarate aminotransferase
   L-tryptophan + 2-oxoglutarate ⇌ (indol-3-yl)pyruvate + L-glutamate  (cytosol)
   Genes: (BSI__Pflu_U_BE1__k141_103750_23) or (BSI__Pflu_U_BE1__k141_116452_1) or (BSI__Pflu_U_BE1__k141_5474_1) or (BSI__Pflu_U_BE1__k141_74220_4)
Subsystem: L-tryptophan degradation VIII (to tryptophol)

1. RXN-22497
   2-amino-2'-deoxy-N6-[(2S)-succino]adenylate → dZMP + fumarate  (cytosol)
   Genes: BSI__Pflu_U_BE1__k141_170452_4
2. RXN-22498
   ATP + dZMP → ADP + dZDP  (cytosol)
   Genes: BSI__Pflu_U_BE1__k141_156350_5
Subsystem: dZTP biosynthesis

1. L-Aspartate:2-oxoglutarate aminotransferase
   L-aspartate + 2-oxoglutarate ⇌ oxaloacetate + L-glutamate  (cytosol)
   Genes: (BSI__Pflu_U_BE1__k141_103750_23) or (BSI__Pflu_U_BE1__k141_116452_1) or (BSI__Pflu_U_BE1__k141_5474_1) or (BSI__Pflu_U_BE1__k141_74220_4)
Subsystem: C4 photosynthetic carbon assimilation cycle, NAD-ME type

1. L-Aspartate:2-oxoglutarate aminotransferase
   L-aspartate + 2-oxoglutarate ⇌ oxaloacetate + L-glutamate  (cytosol)
   Genes: (BSI__Pflu_U_BE1__k141_103750_23) or (BSI__Pflu_U_BE1__k141_116452_1) or (BSI__Pflu_U_BE1__k141_5474_1) or (BSI__Pflu_U_BE1__k141_74220_4)
Subsystem: L-asparagine degradation III (mammalian)

1. L-Cysteate:2-oxoglutarate aminotransferase
   L-cysteate + 2-oxoglutarate ⇌ 3-sulfopyruvate + L-glutamate  (cytosol)
   Genes: (BSI__Pflu_U_BE1__k141_103750_23) or (BSI__Pflu_U_BE1__k141_116452_1) or (BSI__Pflu_U_BE1__k141_5474_1) or (BSI__Pflu_U_BE1__k141_74220_4)
Subsystem: sulfolactate degradation III

1. RXN-8141
   a CDP-diacylglycerol + a phosphatidylglycerol ⇌ a cardiolipin + CMP + H+  (cytosol)
   Genes: BSI__Pflu_U_BE1__k141_99318_16
Subsystem: cardiolipin biosynthesis II

1. CTP:molybdenum cofactor cytidylyltransferase
   MoO2-molybdopterin cofactor + CTP + H+ ⇌ cytidylyl molybdenum cofactor (dioxo) + diphosphate  (cytosol)
   Genes: BSI__Pflu_U_BE1__k141_151021_7
Subsystem: cytidylyl molybdenum cofactor biosynthesis

1. RXN-18694
   cyclic pyranopterin phosphate + 2 a thiocarboxylated [SAMP] C-terminal glycine + H2O → 2 a [SAMP] C-terminal glycine + molybdopterin + 4 H+  (cytosol)
   Genes: BSI__Pflu_U_BE1__k141_99318_18
2. RXN-18693
   a thiocarboxylated [SAMP] C-terminal glycine + a uridine34 in tRNA + ATP + H2O → a [SAMP] C-terminal glycine + a 2-thiouridine34 in tRNA + AMP + diphosphate + 2 H+  (cytosol)
   Genes: BSI__Pflu_U_BE1__k141_33934_6
Subsystem: protein SAMPylation and SAMP-mediated thiolation

1. NADP+:ferredoxin oxidoreductase
   NADP+ + H+ + 2 a reduced ferredoxin [iron-sulfur] cluster ⇌ 2 an oxidized ferredoxin [iron-sulfur] cluster + NADPH  (extracellular)
   Genes: (BSI__Pflu_U_BE1__k141_20908_7) or (BSI__Pflu_U_BE1__k141_151021_11)
Subsystem: oxygenic photosynthesis

1. RXN-15921
   D-glucaro-1,5-lactone + H2O → D-glucarate + H+  (cytosol)
Subsystem: D-glucuronate degradation III

1. ascorbate oxidase
   an oxidized electron carrier + 2 L-ascorbate + 2 H+ → a reduced two electron carrier + 2 monodehydroascorbate radical  (cytosol)
Subsystem: ascorbate recycling (cytosolic)

1. 1.8.4.8-RXN
   3'-phosphoadenylyl-sulfate + a reduced thioredoxin → adenosine 3',5'-bisphosphate + sulfite + an oxidized thioredoxin + 2 H+  (cytosol)
   Genes: BSI__Pflu_U_BE1__k141_151021_13
2. hydrogen-sulfide:NADP+ oxidoreductase
   sulfite + 3 NADPH + 5 H+ → hydrogen sulfide + 3 NADP+ + 3 H2O  (cytosol)
   Genes: (BSI__Pflu_U_BE1__k141_24544_5) or (BSI__Pflu_U_BE1__k141_151021_14)
Subsystem: superpathway of L-methionine biosynthesis (by sulfhydrylation)

1. AMP,sulfite:thioredoxin-disulfide oxidoreductase (adenosine-5'-phosphosulfate-forming)
   sulfite + AMP + an oxidized thioredoxin + 2 H+ ⇌ adenosine 5'-phosphosulfate + a reduced thioredoxin  (cytosol)
   Genes: BSI__Pflu_U_BE1__k141_151021_13
Subsystem: assimilatory sulfate reduction III

1. RXN-12541
   2 dioxygen + 2 Fe2+ → 2 superoxide + 2 Fe3+  (cytosol)
Subsystem: ethylene biosynthesis III (microbes)

1. S-Adenosyl-L-methionine:uroporphyrin-III C-methyltransferase
   precorrin-2 + NAD+ → 2 H+ + sirohydrochlorin + NADH  (cytosol)
   Genes: (BSI__Pflu_U_BE1__k141_24544_3) or (BSI__Pflu_U_BE1__k141_177926_2) or (BSI__Pflu_U_BE1__k141_151021_16) or (BSI__Pflu_U_BE1__k141_94102_1)
2. S-Adenosyl-L-methionine:uroporphyrin-III C-methyltransferase
   sirohydrochlorin + Fe2+ → 2 H+ + siroheme  (cytosol)
   Genes: (BSI__Pflu_U_BE1__k141_24544_3) or (BSI__Pflu_U_BE1__k141_177926_2) or (BSI__Pflu_U_BE1__k141_151021_16) or (BSI__Pflu_U_BE1__k141_94102_1)
Subsystem: siroheme biosynthesis

1. RXN-14963
   a rhodoquinol + fumarate → a rhodoquinone + succinate  (cytosol)
   Genes: (BSI__Pflu_U_BE1__k141_39026_8) or (BSI__Pflu_U_BE1__k141_63420_1)
Subsystem: anaerobic energy metabolism (invertebrates, mitochondrial)

1. RXN-14812
   keto-D-fructose 6-phosphate ⇌ β-D-fructofuranose 6-phosphate  (cytosol)
Subsystem: lincomycin A biosynthesis

1. RXN-13095
   S-(5-hydroxy-2-furoyl)-CoA ⇌ 5-oxo-2-furoyl-CoA  (cytosol)
Subsystem: Furfural degradation

1. R09983
   H+ + (Z)-3-aminoacrylate + H2O → 3-oxopropanoate + ammonium  (cytosol)
Subsystem: uracil degradation III

1. RXN-13248
   a 3-oxoacid + H+ → a methyl ketone + CO2  (cytosol)
Subsystem: methyl ketone biosynthesis (engineered)

1. RXN-14971
   an electron-transfer quinone + succinate ⇌ an electron-transfer quinol + fumarate  (cytosol)
   Genes: (BSI__Pflu_U_BE1__k141_39026_8) or (BSI__Pflu_U_BE1__k141_63420_1)
Subsystem: TCA cycle IV (2-oxoglutarate decarboxylase)

1. RXN-15348
   S-sulfanylglutathione + glutathione ⇌ hydrogen sulfide + glutathione disulfide  (cytosol)
Subsystem: sulfide oxidation III (persulfide dioxygenase)

1. RXN-13747
   (1Z,3Z)-4-hydroxybuta-1,3-diene-1,2,4-tricarboxylate → (1E,3E)-4-hydroxybuta-1,3-diene-1,2,4-tricarboxylate  (cytosol)
Subsystem: syringate degradation

1. hypotaurine:NAD+ oxidoreductase
   hypotaurine + H2O + NAD+ → taurine + NADH + H+  (cytosol)
Subsystem: taurine biosynthesis I

1. RXN-14907
   pyruvate + hypotaurine ⇌ L-alanine + 2-sulfinoacetaldehyde  (cytosol)
   Genes: BSI__Pflu_U_BE1__k141_179681_2
2. RXN-14908
   2-sulfinoacetaldehyde + H2O → sulfite + acetaldehyde + H+  (cytosol)
Subsystem: hypotaurine degradation

1. RXN-17626
   1,1-dihydroxypropan-2-one → methylglyoxal + H2O  (cytosol)
Subsystem: acetone degradation I (to methylglyoxal)

1. RXN-22606
   L-cysteine + fumarate → S-(2-succinyl)-L-cysteine  (cytosol)
Subsystem: S-(2-succinyl)-L-cysteine degradation

1. BoxA/BoxB system
   benzoyl-CoA + NADPH + H+ + dioxygen → 2,3-epoxy-2,3-dihydrobenzoyl-CoA + NADP+ + H2O  (cytosol)
   Genes: (BSI__Pflu_U_BE1__k141_38903_5) or (BSI__Pflu_U_BE1__k141_38903_7)
2. 2,3-dihydro-2,3-dihydroxybenzoyl-CoA 3,4-didehydroadipyl-CoA semialdehyde-lyase (formate-forming)
   2,3-epoxy-2,3-dihydrobenzoyl-CoA + 2 H2O ⇌ cis-3,4-dehydroadipyl-CoA semialdehyde + formate + H+  (cytosol)
   Genes: BSI__Pflu_U_BE1__k141_38903_8
Subsystem: benzoyl-CoA degradation I (aerobic)

1. RXN-20884
   a polysulfide + glutathione disulfide → a polysulfide + S-sulfanylglutathione + glutathione  (cytosol)
Subsystem: sulfide oxidation III (to sulfite)

1. NITRITE-REDUCTASE-CYTOCHROME-RXN
   nitrite + a reduced c-type cytochrome + 2 H+ → nitric oxide + H2O + an oxidized c-type cytochrome  (cytosol)
   Genes: BSI__Pflu_U_BE1__k141_102043_1
Subsystem: ammonia oxidation II (anaerobic)

1. RXN-6268
   betaine aldehyde hydrate ⇌ betaine aldehyde + H2O  (cytosol)
Subsystem: choline degradation IV

1. RXN-21019
   arsenous acid + 3 glutathione → arsenic triglutathione + 3 H2O  (cytosol)
Subsystem: arsenic detoxification (mammals)

1. glutaredoxin reductase (glutathione)
   2 glutathione + an oxidized glutaredoxin → glutathione disulfide + a reduced glutaredoxin  (cytosol)
Subsystem: glutathione-glutaredoxin redox reactions

1. NAD+ phosphohydrolase
   NAD+ + H2O → AMP + β-nicotinamide D-ribonucleotide + 2 H+  (cytosol)
   Genes: (BSI__Pflu_U_BE1__k141_38666_1) or (BSI__Pflu_U_BE1__k141_98588_1)
Subsystem: pyridine nucleotide cycling (plants)

1. (2S,3R)-3-Hydroxybutane-1,2,3-tricarboxylate pyruvate-lyase
   (2R,3S)-2-methylisocitrate ⇌ succinate + pyruvate  (cytosol)
   Genes: BSI__Pflu_U_BE1__k141_102043_9
Subsystem: 2-methylcitrate cycle II

1. RXN-14515
   keto-D-fructose → β-D-fructofuranose  (cytosol)
Subsystem: D-sorbitol degradation I

1. RXN-19022
   γ-L-glutamyl 5-phosphate → 5-oxo-L-proline + phosphate + H+  (cytosol)
Subsystem: 5-oxo-L-proline metabolism

1. RXN-20900
   keto-D-fructose + L-lysine → N6-(D-glucosyl)-L-lysine + H2O  (cytosol)
Subsystem: fructosyllysine and glucosyllysine metabolism

1. 2-Aminoacrylate aminohydrolase
   2-aminoprop-2-enoate + H2O → pyruvate + ammonium  (cytosol)
Subsystem: alliin metabolism

1. rxn02280
   2 monodehydroascorbate radical → L-ascorbate + dehydroascorbate + 2 H+  (cytosol)
Subsystem: ascorbate glutathione cycle

1. D-Glucose-6-phosphate:NADP+ 1-oxoreductase
   D-glucopyranose 6-phosphate + NADP+ ⇌ 6-phospho D-glucono-1,5-lactone + NADPH + H+  (cytosol)
   Genes: BSI__Pflu_U_BE1__k141_180003_3
2. 6-Phospho-D-glucono-1,5-lactone lactonohydrolase
   6-phospho D-glucono-1,5-lactone + H2O → H+ + D-gluconate 6-phosphate  (cytosol)
   Genes: BSI__Pflu_U_BE1__k141_180003_2
Subsystem: pentose phosphate pathway (oxidative branch) I

1. Urea-1-carboxylate amidohydrolase
   urea-1-carboxylate + H2O + 3 H+ → 2 ammonium + 2 CO2  (cytosol)
   Genes: (BSI__Pflu_U_BE1__k141_47946_3) or (BSI__Pflu_U_BE1__k141_101885_2) or (BSI__Pflu_U_BE1__k141_101885_1) or (BSI__Pflu_U_BE1__k141_9263_1) or (BSI__Pflu_U_BE1__k141_47946_4) or (BSI__Pflu_U_BE1__k141_9263_2)
2. (-)-Ureidoglycolate urea-lyase
   (S)-ureidoglycolate ⇌ urea + glyoxylate  (cytosol)
   Genes: (BSI__Pflu_U_BE1__k141_176556_2) or (BSI__Pflu_U_BE1__k141_81103_6)
Subsystem: superpathway of allantoin degradation in yeast

1. DARABALDOL-RXN
   D-ribulose 1-phosphate → glycolaldehyde + glycerone phosphate  (cytosol)
   Genes: BSI__Pflu_U_BE1__k141_38637_7
Subsystem: D-arabinose degradation I

1. Xanthosine ribohydrolase
   xanthosine + H2O → D-ribofuranose + xanthine  (cytosol)
   Genes: BSI__Pflu_U_BE1__k141_180003_6
2. 5-Hydroxyisourate amidohydrolase
   (S)-5-hydroxyisourate + H2O → (S)-2-oxo-4-hydroxy-4-carboxy-5-ureidoimidazoline + H+  (cytosol)
   Genes: (BSI__Pflu_U_BE1__k141_122047_1) or (BSI__Pflu_U_BE1__k141_176556_4) or (BSI__Pflu_U_BE1__k141_122223_12) or (BSI__Pflu_U_BE1__k141_58151_5)
Subsystem: superpathway of purines degradation in plants

1. Malonyl-CoA carboxy-lyase
   H+ + malonyl-CoA → CO2 + acetyl-CoA  (cytosol)
   Genes: BSI__Pflu_U_BE1__k141_38340_2
Subsystem: beta-Alanine metabolism

1. taurine:pyruvate aminotransferase
   pyruvate + taurine ⇌ L-alanine + sulfoacetaldehyde  (cytosol)
   Genes: BSI__Pflu_U_BE1__k141_179681_2
Subsystem: taurine degradation I

1. arsenate reductase (glutaredoxin)
   arsenate + glutathione + a reduced glutaredoxin + 2 H+ → arsenous acid + a [glutaredoxin]-glutathione disulfide + H2O  (cytosol)
   Genes: (BSI__Pflu_U_BE1__k141_113765_5) or (BSI__Pflu_U_BE1__k141_101885_11) or (BSI__Pflu_U_BE1__k141_193615_5)
Subsystem: arsenate detoxification I (glutaredoxin)

1. Ureidoglycine aminohydrolase
   (S)-ureidoglycine + H2O ⇌ (S)-ureidoglycolate + ammonium  (cytosol)
   Genes: BSI__Pflu_U_BE1__k141_96470_2
Subsystem: allantoin degradation to glyoxylate II

1. luteolin triglucoronide β-glucuronidase
   luteolin 7-O-[β-D-glucosyluronate-(1,2)-β-D-glucosiduronate]-4'-O-β-D-glucosiduronate + H2O ⇌ luteolin 7-O-β-D-diglucuronide + β-D-glucuronate  (cytosol)
   Genes: BSI__Pflu_U_BE1__k141_179354_12
2. luteolin monoglucuronide β-glucuronidase
   luteolin 7-O-β-D-glucuronide + H2O ⇌ luteolin + β-D-glucuronate + H+  (cytosol)
   Genes: BSI__Pflu_U_BE1__k141_179354_12
Subsystem: luteolin triglucuronide degradation

1. LTD4 dipeptidase
   leukotriene D4 + H2O → glycine + leukotriene E4  (cytosol)
   Genes: (BSI__Pflu_U_BE1__k141_122326_3) or (BSI__Pflu_U_BE1__k141_40207_3) or (BSI__Pflu_U_BE1__k141_61894_7)
Subsystem: leukotriene biosynthesis

1. L-Serine:pyruvate aminotransferase
   pyruvate + L-serine ⇌ L-alanine + hydroxypyruvate  (cytosol)
   Genes: BSI__Pflu_U_BE1__k141_96470_4
Subsystem: L-serine biosynthesis II

1. RXN-15682
   3-benzyl-3,6 -bis(cysteinylglycine)- 6-(hydroxymethyl)-diketopiperazine + 2 H2O ⇌ 3-benzyl-3,6 -bis(cysteinyl)- 6-(hydroxymethyl)-diketopiperazine + 2 glycine  (cytosol)
   Genes: (BSI__Pflu_U_BE1__k141_122326_3) or (BSI__Pflu_U_BE1__k141_40207_3) or (BSI__Pflu_U_BE1__k141_61894_7)
Subsystem: gliotoxin biosynthesis

1. L-Alanine:glyoxylate aminotransferase
   glyoxylate + L-alanine ⇌ glycine + pyruvate  (cytosol)
   Genes: BSI__Pflu_U_BE1__k141_96470_4
Subsystem: glycine biosynthesis III

1. RXN-17770
   erythritol + ATP ⇌ D-erythritol 1-phosphate + ADP + H+  (cytosol)
   Genes: (BSI__Pflu_U_BE1__k141_38637_8) or (BSI__Pflu_U_BE1__k141_36534_1)
Subsystem: erythritol degradation I

1. 2-chloroacrylate reductase
   (S)-2-chloropropanoate + H2O → (R)-lactate + chloride + H+  (cytosol)
   Genes: BSI__Pflu_U_BE1__k141_95088_3
Subsystem: 2-chloroacrylate degradation I

1. 4-methylaminobutanoate:oxygen oxidoreductase (demethylating)
   4-methylaminobutanoate + dioxygen + H2O → 4-aminobutanoate + formaldehyde + hydrogen peroxide  (cytosol)
   Genes: (BSI__Pflu_U_BE1__k141_15092_4) or (BSI__Pflu_U_BE1__k141_194986_12) or (BSI__Pflu_U_BE1__k141_37559_1)
Subsystem: nicotine degradation I (pyridine pathway)

1. O-Acetyl-L-homoserine acetate-lyase (adding methanethiol)
   O-acetyl-L-homoserine + hydrogen sulfide ⇌ H+ + L-homocysteine + acetate  (cytosol)
   Genes: BSI__Pflu_U_BE1__k141_162910_2
Subsystem: L-methionine biosynthesis III

1. O-Acetyl-L-homoserine acetate-lyase (adding methanethiol)
   O-acetyl-L-homoserine + methanethiol → L-methionine + acetate + H+  (cytosol)
   Genes: BSI__Pflu_U_BE1__k141_162910_2
Subsystem: S-methyl-5-thio-alpha-D-ribose 1-phosphate degradation II

1. Indole-3-acetamide amidohydrolase
   (indol-3-yl)acetamide + H2O → (indol-3-yl)acetate + ammonium  (cytosol)
   Genes: (BSI__Pflu_U_BE1__k141_160641_4) or (BSI__Pflu_U_BE1__k141_122047_4)
Subsystem: indole-3-acetate biosynthesis III (bacteria)

1. acetylpyruvate hydrolase
   acetylpyruvate + H2O ⇌ pyruvate + acetate + H+  (cytosol)
   Genes: BSI__Pflu_U_BE1__k141_162550_5
Subsystem: orcinol degradation

1. 4-Guanidinobutanamide amidohydrolase
   4-guanidinobutyramide + H2O → ammonium + 4-guanidinobutanoate  (cytosol)
   Genes: (BSI__Pflu_U_BE1__k141_160641_4) or (BSI__Pflu_U_BE1__k141_122047_4)
Subsystem: L-arginine degradation X (arginine monooxygenase pathway)

1. NAD/factor-dependent formaldehyde dehydrogenase
   S-(hydroxymethyl)mycothiol + NAD+ ⇌ S-formylmycothiol + NADH + H+  (cytosol)
   Genes: BSI__Pflu_U_BE1__k141_94209_2
Subsystem: methanol oxidation to carbon dioxide

1. TQO
   2 thiosulfate + a quinone ⇌ tetrathionate + a quinol  (cytosol)
   Genes: BSI__Pflu_U_BE1__k141_121879_4
Subsystem: thiosulfate oxidation II (via tetrathionate)

1. RXN-18814
   S-(hydroxymethyl)bacillithiol + NAD+ → S-formylbacillithiol + NADH + H+  (cytosol)
   Genes: BSI__Pflu_U_BE1__k141_94209_2
Subsystem: formaldehyde oxidation V (bacillithiol-dependent)

1. farnesyltranstransferase
   (2E,6E)-farnesyl diphosphate + 3-methylbut-3-en-1-yl diphosphate ⇌ geranylgeranyl diphosphate + diphosphate  (cytosol)
   Genes: BSI__Pflu_U_BE1__k141_161218_16
Subsystem: geranylgeranyl diphosphate biosynthesis

1. 5-keto-D-fructose reductase (NADP+)
   N-Acetyl-D-glucosamine + ATP → N-acetyl-α-D-glucosamine 1-phosphate + ADP + H+  (cytosol)
   Genes: BSI__Pflu_U_BE1__k141_121725_1
Subsystem: Fluorobenzoate degradation

1. D-Fructose 1-phosphate D-glyceraldehyde-3-phosphate-lyase
   β-D-fructofuranose 1-phosphate ⇌ glycerone phosphate + D-glyceraldehyde  (cytosol)
   Genes: BSI__Pflu_U_BE1__k141_94020_7
Subsystem: sucrose degradation V (sucrose alpha-glucosidase)

1. RXN-17362
   a [prolipoprotein]-S-1,2-diacyl-sn-glyceryl-L-cysteine + H2O ⇌ an (S-diacyl-sn-glyceryl)-L-cysteinyl-[apolipoprotein] + a lipoprotein signal peptide  (cytosol)
   Genes: BSI__Pflu_U_BE1__k141_178182_3
Subsystem: lipoprotein posttranslational modification

1. D-sorbitol dehydrogenase (acceptor)
   D-sorbitol + an oxidized electron carrier ⇌ keto-L-sorbose + a reduced two electron carrier  (cytosol)
   Genes: BSI__Pflu_U_BE1__k141_121577_4
Subsystem: L-ascorbate biosynthesis III

1. arsenate reductase (azurin)
   2 an oxidized azurin [cytosol] + arsenous acid [extracellular] + H2O [extracellular] → 2 a reduced azurin [cytosol] + 4 H+ [extracellular] + arsenate [extracellular]
   Genes: (BSI__Pflu_U_BE1__k141_36086_17) or (BSI__Pflu_U_BE1__k141_36086_16)
Subsystem: arsenite oxidation II (respiratory)

1. D-Mannitol:NAD+ 2-oxidoreductase
   NAD+ + D-mannitol → keto-D-fructose + NADH + H+  (cytosol)
   Genes: (BSI__Pflu_U_BE1__k141_94577_1) or (BSI__Pflu_U_BE1__k141_121577_5)
Subsystem: mannitol cycle

1. biuret amidohydrolase
   biuret + H2O ⇌ urea-1-carboxylate + ammonium  (cytosol)
   Genes: BSI__Pflu_U_BE1__k141_9263_5
Subsystem: cyanurate degradation

1. S-Adenosyl-L-homocysteine hydrolase
   S-adenosyl-L-homocysteine + H2O → L-homocysteine + adenosine  (cytosol)
   Genes: BSI__Pflu_U_BE1__k141_153677_10
Subsystem: L-methionine degradation I (to L-homocysteine)

1. arsenate reductase (cytochrome c)
   2 an oxidized c-type cytochrome [extracellular] + arsenous acid [cytosol] + H2O [cytosol] → 2 a reduced c-type cytochrome [extracellular] + 4 H+ [cytosol] + arsenate [cytosol]
   Genes: (BSI__Pflu_U_BE1__k141_36086_17) or (BSI__Pflu_U_BE1__k141_36086_16)
Subsystem: arsenite oxidation I (respiratory)

1. N-acetyl-L-citrulline amidohydrolase
   N-acetyl-L-citrulline + H2O ⇌ L-citrulline + acetate  (cytosol)
   Genes: (BSI__Pflu_U_BE1__k141_48381_5) or (BSI__Pflu_U_BE1__k141_177926_7) or (BSI__Pflu_U_BE1__k141_72163_8)
Subsystem: L-arginine biosynthesis III (via N-acetyl-L-citrulline)

1. Phospholipase D
   a phosphatidylcholine + H2O → a phosphatidate + choline + H+  (cytosol)
   Genes: BSI__Pflu_U_BE1__k141_36028_9
Subsystem: phospholipases

1. AHL synthase
   S-adenosyl-L-methionine + an acyl-[acyl-carrier protein] ⇌ a soluble [acyl-carrier protein] + S-methyl-5'-thioadenosine + an N-acyl-L-homoserine lactone + H+  (cytosol)
   Genes: BSI__Pflu_U_BE1__k141_3564_2
Subsystem: autoinducer AI-1 biosynthesis

1. chenodeoxycholate dehydrogenase
   chenodeoxycholate + NAD+ ⇌ 7-oxolithocholate + NADH + H+  (cytosol)
   Genes: BSI__Pflu_U_BE1__k141_177784_4
Subsystem: ursodeoxycholate biosynthesis (bacteria)

1. 3alpha,7alpha,12alpha-Trihydroxy-5beta-cholanate:NAD+
   cholate + NAD+ → H+ + NADH + 3α,12α-dihydroxy-7-oxo-5β-cholan-24-oate  (cytosol)
   Genes: BSI__Pflu_U_BE1__k141_177784_4
Subsystem: glycocholate metabolism (bacteria)

1. p-aminobenzoate:hexaprenyldiphosphate heaxaprenyltransferase
   all-trans-hexaprenyl diphosphate + 4-aminobenzoate ⇌ 3-all trans-hexaprenyl-4-aminobenzoate + diphosphate  (cytosol)
   Genes: BSI__Pflu_U_BE1__k141_150234_4
Subsystem: ubiquinol-6 biosynthesis from 4-aminobenzoate (yeast)

1. Coproporphyrinogen:oxygen oxidoreductase(decarboxylating)
   coproporphyrinogen III + dioxygen + 2 H+ → protoporphyrinogen IX + 2 CO2 + 2 H2O  (cytosol)
   Genes: BSI__Pflu_U_BE1__k141_177784_5
Subsystem: superpathay of heme b biosynthesis from glutamate

1. solanesyl-diphosphate:4-hydroxybenzoate nonaprenyltransferase
   all-trans-nonaprenyl diphosphate + 4-Hydroxybenzoate → 4-hydroxy-3-nonaprenylbenzoate + diphosphate  (cytosol)
   Genes: BSI__Pflu_U_BE1__k141_150234_4
Subsystem: ubiquinol-9 biosynthesis (prokaryotic)

1. 6.3.5.7-RXN
   L-glutamine + an L-glutamyl-[tRNAGln] + ATP + H2O → L-glutamate + an L-glutaminyl-[tRNAGln] + phosphate + ADP + H+  (cytosol)
   Genes: (BSI__Pflu_U_BE1__k141_9263_5) or (BSI__Pflu_U_BE1__k141_43381_4) or (BSI__Pflu_U_BE1__k141_43381_3) or (BSI__Pflu_U_BE1__k141_19943_3) or (BSI__Pflu_U_BE1__k141_9263_7) or (BSI__Pflu_U_BE1__k141_163485_3) or (BSI__Pflu_U_BE1__k141_151464_14)
Subsystem: glutaminyl-tRNAgln biosynthesis via transamidation

1. 4-hydroxybenzoate decaprenyltransferase
   all-trans-decaprenyl diphosphate + 4-Hydroxybenzoate → 4-hydroxy-3-decaprenylbenzoate + diphosphate  (cytosol)
   Genes: BSI__Pflu_U_BE1__k141_150234_4
Subsystem: ubiquinol-10 biosynthesis (prokaryotic)

1. 3-methylmercaptopropionyl-CoA ligase
   3-(methylsulfanyl)propanoate + CoA + ATP → 3-(methylsulfanyl)propanoyl-CoA + AMP + diphosphate  (cytosol)
   Genes: (BSI__Pflu_U_BE1__k141_3564_6) or (BSI__Pflu_U_BE1__k141_36534_6)
Subsystem: methylthiopropanoate degradation I (cleavage)

1. RXN-9222
   all-trans-heptaprenyl diphosphate + 4-Hydroxybenzoate → 4-hydroxy-3-heptaprenylbenzoate + diphosphate  (cytosol)
   Genes: BSI__Pflu_U_BE1__k141_150234_4
Subsystem: ubiquinol-7 biosynthesis (prokaryotic)

1. rxn03894
   all-trans-hexaprenyl diphosphate + 4-Hydroxybenzoate → 4-hydroxy-3-hexaprenylbenzoate + diphosphate  (cytosol)
   Genes: BSI__Pflu_U_BE1__k141_150234_4
Subsystem: superpathway of ubiquinol-6 biosynthesis (eukaryotic)

1. Cytosine aminohydrolase
   cytosine + H2O + H+ ⇌ uracil + ammonium  (cytosol)
   Genes: (BSI__Pflu_U_BE1__k141_177784_8) or (BSI__Pflu_U_BE1__k141_90423_1) or (BSI__Pflu_U_BE1__k141_61510_6)
Subsystem: pyrimidine nucleobases salvage II

1. (E)-4-hydroxy-3-methylbut-2-en-1-yl-diphosphate:oxidized ferredoxin oxidoreductase
   (E)-4-hydroxy-3-methylbut-2-en-1-yl diphosphate + 2 an oxidized ferredoxin [iron-sulfur] cluster + H2O ⇌ 2-C-methyl-D-erythritol-2,4-cyclodiphosphate + 2 a reduced ferredoxin [iron-sulfur] cluster + H+  (cytosol)
   Genes: BSI__Pflu_U_BE1__k141_145671_11
Subsystem: methylerythritol phosphate pathway II

1. RXN-15349
   sulfite + a menaquinone + H2O ⇌ sulfate + a menaquinol  (cytosol)
   Genes: (BSI__Pflu_U_BE1__k141_148506_2) or (BSI__Pflu_U_BE1__k141_162194_1)
Subsystem: superpathway of sulfide oxidation (phototrophic sulfur bacteria)

1. RXN-8748
   ethylphosphate + H2O → phosphate + ethanol  (cytosol)
   Genes: (BSI__Pflu_U_BE1__k141_185030_1) or (BSI__Pflu_U_BE1__k141_120510_9)
Subsystem: diethylphosphate degradation

1. ACID-PHOSPHATASE-RXN
   a phosphate monoester + H2O → an alcohol + phosphate  (cytosol)
   Genes: (BSI__Pflu_U_BE1__k141_185030_1) or (BSI__Pflu_U_BE1__k141_120510_9)
Subsystem: phosphate acquisition

1. Ferulate:CoA ligase (AMP-forming)
   ferulate + ATP + CoA → feruloyl-CoA + AMP + diphosphate  (cytosol)
   Genes: BSI__Pflu_U_BE1__k141_35413_11
Subsystem: suberin monomers biosynthesis

1. L-Tyrosine carboxy-lyase
   L-tyrosine + H+ → tyramine + CO2  (cytosol)
   Genes: (BSI__Pflu_U_BE1__k141_38903_1) or (BSI__Pflu_U_BE1__k141_120377_1)
2. 3-Hydroxy-L-tyrosine carboxy-lyase
   H+ + L-dopa ⇌ dopamine + CO2  (cytosol)
   Genes: (BSI__Pflu_U_BE1__k141_38903_1) or (BSI__Pflu_U_BE1__k141_120377_1)
Subsystem: (S)-reticuline biosynthesis I

1. RXN-34
   L-canavanine + H2O ⇌ H+ + L-canaline + urea  (cytosol)
   Genes: (BSI__Pflu_U_BE1__k141_162550_1) or (BSI__Pflu_U_BE1__k141_147386_10)
Subsystem: canavanine degradation

1. 5-hydroxytryptophan decarboxylase
   5-hydroxy-L-tryptophan + H+ ⇌ serotonin + CO2  (cytosol)
   Genes: (BSI__Pflu_U_BE1__k141_38903_1) or (BSI__Pflu_U_BE1__k141_120377_1)
Subsystem: serotonin and melatonin biosynthesis

1. cysteine:[ThiI sulfur-carrier protein]-L-cysteine sulfurtransferase desulfurase
   L-cysteine + a [ThiI sulfur-carrier protein]-L-cysteine → L-alanine + a [ThiI sulfur-carrier protein]-S-sulfanyl-L-cysteine  (cytosol)
   Genes: BSI__Pflu_U_BE1__k141_143649_2
Subsystem: thiazole component of thiamine diphosphate biosynthesis I

1. IscS
   L-cysteine + an unsulfurated → L-alanine + a sulfurated  (cytosol)
   Genes: BSI__Pflu_U_BE1__k141_143649_2
Subsystem: L-alanine biosynthesis III

1. L-Tryptophan decarboxy-lyase
   L-tryptophan + H+ → tryptamine + CO2  (cytosol)
   Genes: (BSI__Pflu_U_BE1__k141_38903_1) or (BSI__Pflu_U_BE1__k141_120377_1)
Subsystem: L-tryptophan degradation VI (via tryptamine)

1. RXN-19124
   4-hydroxy-L-tryptophan + H+ → 4-hydroxytryptamine + CO2  (cytosol)
   Genes: (BSI__Pflu_U_BE1__k141_38903_1) or (BSI__Pflu_U_BE1__k141_120377_1)
Subsystem: psilocybin biosynthesis

1. RXN-17357
   carbon monoxide + H2O + an electron-transfer quinone ⇌ CO2 + an electron-transfer quinol  (cytosol)
   Genes: (BSI__Pflu_U_BE1__k141_120062_2) or (BSI__Pflu_U_BE1__k141_26992_6) or (BSI__Pflu_U_BE1__k141_141001_5) or (BSI__Pflu_U_BE1__k141_156074_2) or (BSI__Pflu_U_BE1__k141_193089_1) or (BSI__Pflu_U_BE1__k141_156074_1) or (BSI__Pflu_U_BE1__k141_141001_6) or (BSI__Pflu_U_BE1__k141_193089_3)
Subsystem: carbon monoxide oxidation to CO2

1. UDP-6-sulfo-6-deoxyglucose sulfohydrolase
   UDP-α-D-sulfoquinovopyranose + H2O ⇌ UDP-α-D-glucose + sulfite + H+  (cytosol)
   Genes: (BSI__Pflu_U_BE1__k141_128652_8) or (BSI__Pflu_U_BE1__k141_101136_3)
Subsystem: sulfoquinovosyl diacylglycerol biosynthesis

1. 3-hydroxybenzoate,NADH:oxygen oxidoreductase (6-hydroxylating)
   3-hydroxybenzoate + dioxygen + NADH + H+ → gentisate + H2O + NAD+  (cytosol)
   Genes: (BSI__Pflu_U_BE1__k141_11969_1) or (BSI__Pflu_U_BE1__k141_122518_5)
Subsystem: m-cresol degradation

1. glutathione:NADP+ oxidoreductase
   2 glutathione + NADP+ ⇌ glutathione disulfide + NADPH + H+  (cytosol)
   Genes: BSI__Pflu_U_BE1__k141_101130_6
Subsystem: glutathione-peroxide redox reactions

1. D-Glucono-1,5-lactone lactonohydrolase
   D-glucono-1,5-lactone + H2O → H+ + D-gluconate  (cytosol)
   Genes: BSI__Pflu_U_BE1__k141_146692_4
Subsystem: glucose degradation (oxidative)

1. acid phosphatase
   thiamine phosphate + H2O → thiamine + phosphate  (cytosol)
   Genes: BSI__Pflu_U_BE1__k141_91280_7
Subsystem: thiamine diphosphate biosynthesis III (Staphylococcus)

1. rxn03590
   4-sulfocatechol + dioxygen → 2 H+ + 3-sulfomuconate  (cytosol)
   Genes: (BSI__Pflu_U_BE1__k141_3333_5) or (BSI__Pflu_U_BE1__k141_3333_4)
Subsystem: 4-sulfocatechol degradation

1. 3-hydroxycinnamate hydroxylase
   3-hydroxycinnamate + dioxygen + NADH + H+ → 2,3-dihydroxy-trans-cinnamate + H2O + NAD+  (cytosol)
   Genes: BSI__Pflu_U_BE1__k141_11969_12
Subsystem: cinnamate and 3-hydroxycinnamate degradation to 2-hydroxypentadienoate

1. 3-(3-hydroxy-phenyl)propionate hydroxylase
   H+ + 3-(3-hydroxyphenyl)propanoate + NADH + dioxygen → 3-(2,3-dihydroxyphenyl)propanoate + H2O + NAD+  (cytosol)
   Genes: BSI__Pflu_U_BE1__k141_11969_12
Subsystem: 3-phenylpropanoate and 3-(3-hydroxyphenyl)propanoate degradation to 2-hydroxypentadienoate

1. RXN-18448
   ATP + 2-methylbutanoate + CoA → diphosphate + AMP + (2S)-2-methylbutanoyl-CoA  (cytosol)
   Genes: (BSI__Pflu_U_BE1__k141_171710_1) or (BSI__Pflu_U_BE1__k141_95641_1) or (BSI__Pflu_U_BE1__k141_35413_1) or (BSI__Pflu_U_BE1__k141_185289_1) or (BSI__Pflu_U_BE1__k141_118280_8) or (BSI__Pflu_U_BE1__k141_48901_1)
Subsystem: L-isoleucine biosynthesis V

1. R125-RXN
   (S)-5-amino-3-oxohexanoate + acetyl-CoA ⇌ (S)-3-aminobutanoyl-CoA + acetoacetate  (cytosol)
   Genes: (BSI__Pflu_U_BE1__k141_3333_3) or (BSI__Pflu_U_BE1__k141_29840_2)
Subsystem: L-lysine fermentation to acetate and butanoate

1. RXN-18447
   ATP + isobutanoate + CoA → diphosphate + AMP + isobutanoyl-CoA  (cytosol)
   Genes: (BSI__Pflu_U_BE1__k141_171710_1) or (BSI__Pflu_U_BE1__k141_95641_1) or (BSI__Pflu_U_BE1__k141_35413_1) or (BSI__Pflu_U_BE1__k141_185289_1) or (BSI__Pflu_U_BE1__k141_118280_8) or (BSI__Pflu_U_BE1__k141_48901_1)
Subsystem: colupulone and cohumulone biosynthesis

1. RXN-18446
   ATP + 3-methylbutanoate + CoA → diphosphate + AMP + 3-methylbutanoyl-CoA  (cytosol)
   Genes: (BSI__Pflu_U_BE1__k141_171710_1) or (BSI__Pflu_U_BE1__k141_95641_1) or (BSI__Pflu_U_BE1__k141_35413_1) or (BSI__Pflu_U_BE1__k141_185289_1) or (BSI__Pflu_U_BE1__k141_118280_8) or (BSI__Pflu_U_BE1__k141_48901_1)
Subsystem: lupulone and humulone biosynthesis

1. L-arogenate:NAD+ oxidoreductase
   L-arogenate + NAD+ ⇌ L-tyrosine + CO2 + NADH  (cytosol)
   Genes: BSI__Pflu_U_BE1__k141_139813_3
Subsystem: L-tyrosine biosynthesis III

1. RXN0-722
   UDP + a reduced NrdH glutaredoxin-like protein → dUDP + an oxidized NrdH glutaredoxin-like protein + H2O  (cytosol)
   Genes: (BSI__Pflu_U_BE1__k141_73934_5) or (BSI__Pflu_U_BE1__k141_144278_1)
2. RIBONUCLEOSIDE-DIP-REDUCTII-RXN
   dCDP + an oxidized NrdH glutaredoxin-like protein + H2O ⇌ CDP + a reduced NrdH glutaredoxin-like protein  (cytosol)
   Genes: (BSI__Pflu_U_BE1__k141_73934_5) or (BSI__Pflu_U_BE1__k141_144278_1)
Subsystem: superpathway of pyrimidine deoxyribonucleotides de novo biosynthesis (E. coli)

1. Carnitine:NAD+ 3-oxidoreductase
   NAD+ + L-carnitine ⇌ 3-dehydrocarnitine + NADH + H+  (cytosol)
   Genes: BSI__Pflu_U_BE1__k141_84718_1
Subsystem: L-carnitine degradation II

1. 2-oxo-5-Guanidinopentanoate carboxy-lyase
   H+ + 5-guanidino-2-oxopentanoate ⇌ CO2 + 4-guanidinobutyraldehyde  (cytosol)
   Genes: BSI__Pflu_U_BE1__k141_29624_3
Subsystem: L-arginine degradation VIII (arginine oxidase pathway)